A KEGG organism pathway
Organism: Pseudomonas batumici (Prokaryotes > Bacteria > other Gammaproteobacteria > Pseudomonas)
The steps and any description are KEGG's general ones. This genome's genes are matched to them by orthology.
Only part of this genome's gene assignments is listed here. (part 2 of 2)

## Further reactions
* 3-Dehydroshikimate <=> 3,4-Dihydroxybenzoate. 3-Dehydroshikimate <=> 3,4-Dihydroxybenzoate + H2O (R01627, EC 4.2.1.118). Catalysed by 3-dehydroshikimate dehydratase: quiC (NUH87_21315).
* L-Glutamate + L-Cysteine => gamma-L-Glutamyl-L-cysteine. ATP + L-Glutamate + L-Cysteine <=> ADP + Orthophosphate + gamma-L-Glutamyl-L-cysteine (R00894, EC 6.3.2.2). Catalysed by glutamate---cysteine ligase: gshA (NUH87_18655).
* trans,trans-Farnesyl diphosphate <=> di-trans,poly-cis-Undecaprenyl diphosphate. trans,trans-Farnesyl diphosphate + 8 Isopentenyl diphosphate <=> di-trans,poly-cis-Undecaprenyl diphosphate + 8 Diphosphate (R06447, EC 2.5.1.31). Catalysed by undecaprenyl diphosphate synthase: uppS (NUH87_11575).
* Acyl-carrier protein + Malonyl-CoA <=> Malonyl-[acyl-carrier protein]. Malonyl-CoA + Acyl-carrier protein <=> CoA + Malonyl-[acyl-carrier protein] (R01626, EC 2.3.1.39). Catalysed by [acyl-carrier-protein] S-malonyltransferase: fabD (NUH87_25505).
* Acetyl-CoA <=> Malonyl-CoA. ATP + Acetyl-CoA + HCO3- <=> ADP + Orthophosphate + Malonyl-CoA (R00742, EC 6.4.1.2). Catalysed by acetyl-CoA carboxylase, biotin carboxylase subunit: accC (NUH87_13615); acetyl-CoA carboxylase carboxyl transferase subunit beta: accD (NUH87_07685); acetyl-CoA carboxylase biotin carboxyl carrier protein: accB (NUH87_13610).
* Acetaldehyde <=> Acetate. Acetaldehyde + NAD+ + H2O <=> Acetate + NADH + H+ (R00710, EC 1.2.1.3). Catalysed by aldehyde dehydrogenase (NAD+): NUH87_02690.
* Acetaldehyde <=> Acetate. Acetaldehyde + NADP+ + H2O <=> Acetate + NADPH + H+ (R00711, EC 1.2.1.-). Catalysed by aldehyde dehydrogenase: NUH87_20950.
* Malonyl-CoA <=> Dodecanoyl-[acyl-carrier protein]. Malonyl-CoA + Acetyl-CoA <=> Dodecanoyl-[acyl-carrier protein] (R11671). Catalysed by [acyl-carrier-protein] S-malonyltransferase: fabD.
* 4-Hydroxybenzoyl-CoA <=> 4-Hydroxybenzoate. 4-Hydroxybenzoyl-CoA + H2O <=> 4-Hydroxybenzoate + CoA (R01301, EC 3.1.2.23). Catalysed by 4-hydroxybenzoyl-CoA thioesterase: ybgC (NUH87_10290).
* Oxaloacetate <=> Phosphoenolpyruvate. ATP + Oxaloacetate <=> ADP + Phosphoenolpyruvate + CO2 (R00341, EC 4.1.1.49). Catalysed by phosphoenolpyruvate carboxykinase (ATP): NUH87_18700.
* Pyruvate <=> Phosphoenolpyruvate. ATP + Pyruvate <=> ADP + Phosphoenolpyruvate (R00200, EC 2.7.1.40). Catalysed by pyruvate kinase: pyk (NUH87_10465).
* Pyruvate <=> Acetyl-CoA. Pyruvate + CoA + NAD+ <=> Acetyl-CoA + CO2 + NADH + H+ (R00209, EC 1.2.1.104). Catalysed by pyruvate dehydrogenase E1 component: aceE (NUH87_14925); dihydrolipoyl dehydrogenase: lpdA; pyruvate dehydrogenase E2 component (dihydrolipoyllysine-residue acetyltransferase): aceF (NUH87_14930).
* 4-Coumarate <=> 4-Hydroxystyrene. 4-Coumarate <=> 4-Hydroxystyrene + CO2 (R02952, EC 4.1.1.102). Catalysed by flavin prenyltransferase: ubiX.
* Feruloyl-CoA <=> 4-Hydroxy-3-methoxyphenyl-beta-hydroxypropanoyl-CoA. Feruloyl-CoA + H2O <=> 4-Hydroxy-3-methoxyphenyl-beta-hydroxypropanoyl-CoA (R05772, EC 4.1.2.61). Catalysed by feruloyl-CoA hydratase/lyase: NUH87_00315.
* 4-Hydroxy-3-methoxyphenyl-beta-hydroxypropanoyl-CoA <=> 4-Hydroxy-3-methoxy-benzaldehyde. 4-Hydroxy-3-methoxyphenyl-beta-hydroxypropanoyl-CoA <=> 4-Hydroxy-3-methoxy-benzaldehyde + Acetyl-CoA (R05773, EC 4.1.2.61). Catalysed by feruloyl-CoA hydratase/lyase: NUH87_00315.
* L-Tyrosine <=> 3-(4-Hydroxyphenyl)pyruvate. L-Tyrosine + 2-Oxoglutarate <=> 3-(4-Hydroxyphenyl)pyruvate + L-Glutamate (R00734, EC 2.6.1.57, 2.6.1.9). Catalysed by histidinol-phosphate aminotransferase: hisC; aromatic-amino-acid transaminase: NUH87_08050.
* Dimethylallyl diphosphate <=> tRNA containing 6-isopentenyladenosine. Dimethylallyl diphosphate + tRNA adenine <=> Diphosphate + tRNA containing 6-isopentenyladenosine (R01122, EC 2.5.1.75). Catalysed by tRNA dimethylallyltransferase: miaA (NUH87_14660).
* Dimethylallyl diphosphate <=> 1-Hydroxy-2-methyl-2-butenyl 4-diphosphate. Dimethylallyl diphosphate + 2 Oxidized ferredoxin + H2O <=> 1-Hydroxy-2-methyl-2-butenyl 4-diphosphate + 2 Reduced ferredoxin + 2 H+ (R08210, EC 1.17.7.4). Catalysed by 4-hydroxy-3-methylbut-2-en-1-yl diphosphate reductase: ispH.
* (1R,6R)-1,4,5,5a,6,9-Hexahydrophenazine-1,6-dicarboxylate <=> (1R,10aS)-1,4,10,10a-Tetrahydrophenazine-1,6-dicarboxylate. (1R,6R)-1,4,5,5a,6,9-Hexahydrophenazine-1,6-dicarboxylate + Oxygen <=> (1R,10aS)-1,4,10,10a-Tetrahydrophenazine-1,6-dicarboxylate + Hydrogen peroxide (R11489, EC 1.10.3.16). Catalysed by dihydrophenazinedicarboxylate synthase: phzG.
* (1R,10aS)-1,4,10,10a-Tetrahydrophenazine-1,6-dicarboxylate <=> (5aS)-5,5a-Dihydrophenazine-1,6-dicarboxylate. (1R,10aS)-1,4,10,10a-Tetrahydrophenazine-1,6-dicarboxylate + Oxygen <=> (5aS)-5,5a-Dihydrophenazine-1,6-dicarboxylate + Hydrogen peroxide (R11490, EC 1.10.3.16). Catalysed by dihydrophenazinedicarboxylate synthase: phzG.
* 2-Oxoglutarate <=> Succinyl-CoA. 2-Oxoglutarate + CoA + NAD+ <=> Succinyl-CoA + CO2 + NADH + H+ (R08549, EC 1.2.1.105). Catalysed by dihydrolipoyl dehydrogenase: lpdA; 2-oxoglutarate dehydrogenase E2 component (dihydrolipoamide succinyltransferase): odhB (NUH87_24875).
* L-Glutamate <=> 2-Oxoglutarate. 2 L-Glutamate + NADP+ <=> L-Glutamine + 2-Oxoglutarate + NADPH + H+ (R00114, EC 1.4.1.13). Catalysed by glutamate synthase (NADPH) large chain: gltB (NUH87_15200).
* L-Glutamate <=> L-Glutamyl 5-phosphate. ATP + L-Glutamate <=> ADP + L-Glutamyl 5-phosphate (R00239, EC 2.7.2.11). Catalysed by glutamate 5-kinase: proB (NUH87_21550).
* L-Glutamate <=> N-Acetyl-L-glutamate. Acetyl-CoA + L-Glutamate <=> CoA + N-Acetyl-L-glutamate (R00259, EC 2.3.1.1). Catalysed by amino-acid N-acetyltransferase: argA (NUH87_18650).
* N-Acetyl-L-glutamate <=> N-Acetyl-L-glutamate 5-phosphate. ATP + N-Acetyl-L-glutamate <=> ADP + N-Acetyl-L-glutamate 5-phosphate (R02649, EC 2.7.2.8). Catalysed by acetylglutamate kinase: argB (NUH87_17985).
* L-Glutamate + L-Aspartate 4-semialdehyde <=> 2-Oxoglutarate + L-2,4-Diaminobutanoate (R06977, EC 2.6.1.76). Catalysed by diaminobutyrate-2-oxoglutarate transaminase: NUH87_01615.
* Uroporphyrinogen I <=> Coproporphyrinogen I. Uroporphyrinogen I <=> Coproporphyrinogen I + 4 CO2 (R04972, EC 4.1.1.37). Catalysed by uroporphyrinogen decarboxylase: hemE.
* Heme <=> Heme O. Heme + H2O + trans,trans-Farnesyl diphosphate <=> Heme O + Diphosphate (R07411, EC 2.5.1.141). Catalysed by heme o synthase: cyoE (NUH87_16790), cyoE (NUH87_22410).
* 3-Phospho-D-glycerate <=> 3-Phosphonooxypyruvate. 3-Phospho-D-glycerate + NAD+ <=> 3-Phosphonooxypyruvate + NADH + H+ (R01513, EC 1.1.1.95). Catalysed by D-3-phosphoglycerate dehydrogenase / 2-oxoglutarate reductase: serA (NUH87_18745).
* Glycine <=> Hydrogen cyanide. Glycine + 2 Acceptor <=> Hydrogen cyanide + CO2 + 2 Reduced acceptor (R05704, EC 1.4.99.5). Catalysed by hydrogen cyanide synthase HcnA: hcnA (NUH87_07940); hydrogen cyanide synthase HcnB: hcnB (NUH87_07935).
* L-Serine <=> Pyruvate. L-Serine <=> Pyruvate + Ammonia (R00220, EC 4.3.1.19). Catalysed by threonine dehydratase: NUH87_03580.
* L-Serine <=> O-Phospho-L-serine. O-Phospho-L-serine + H2O <=> L-Serine + Orthophosphate (R00582, EC 3.1.3.3). Catalysed by phosphoserine phosphatase: serB (NUH87_14755).
* O-Phospho-L-serine <=> 3-Phosphonooxypyruvate. O-Phospho-L-serine + 2-Oxoglutarate <=> 3-Phosphonooxypyruvate + L-Glutamate (R04173, EC 2.6.1.52). Catalysed by phosphoserine aminotransferase: serC (NUH87_09005).
* L-Cystathionine <=> L-Homocysteine. L-Cystathionine + H2O <=> L-Homocysteine + Ammonia + Pyruvate (R01286, EC 4.4.1.13). Catalysed by cysteine-S-conjugate beta-lyase: metC (NUH87_03525).
* L-Homocysteine <=> L-Methionine. 5-Methyltetrahydrofolate + L-Homocysteine <=> Tetrahydrofolate + L-Methionine (R00946, EC 2.1.1.13). Catalysed by 5-methyltetrahydrofolate--homocysteine methyltransferase: metH (NUH87_03115).
* 2-(2'-Methylthio)ethylmalic acid <=> 3-(2'-Methylthio)ethylmalic acid (R08620, EC 4.2.1.170). Catalysed by 3-isopropylmalate/(R)-2-methylmalate dehydratase large subunit: leuC.
* 2-Oxo-5-methylthiopentanoic acid <=> Homomethionine. 2-Oxo-5-methylthiopentanoic acid + L-Amino acid <=> Homomethionine + 2-Oxo acid (R08622, EC 2.6.1.-). Catalysed by branched-chain amino acid aminotransferase: NUH87_05335.
* L-Homocysteine <=> L-Methionine. 5-Methyltetrahydropteroyltri-L-glutamate + L-Homocysteine <=> Tetrahydropteroyltri-L-glutamate + L-Methionine (R04405, EC 2.1.1.14). Catalysed by 5-methyltetrahydropteroyltriglutamate--homocysteine methyltransferase: metE (NUH87_06965).
* 2-Phospho-D-glycerate <=> Phosphoenolpyruvate. 2-Phospho-D-glycerate <=> Phosphoenolpyruvate + H2O (R00658, EC 4.2.1.11). Catalysed by enolase 1/2/3: eno (NUH87_11495).
* 2-Phospho-D-glycerate <=> 3-Phospho-D-glycerate (R01518, EC 5.4.2.12). Catalysed by 2,3-bisphosphoglycerate-independent phosphoglycerate mutase: gpmI (NUH87_15590).
* Ammonia <=> L-Glutamine. L-Glutamine + H2O <=> L-Glutamate + Ammonia (R00256, EC 3.5.1.2, 6.3.5.5). Catalysed by glutaminase: glsB (NUH87_21960); carbamoyl-phosphate synthase large subunit: carB; carbamoyl-phosphate synthase small subunit: carA.
* L-Proline <=> (S)-1-Pyrroline-5-carboxylate. L-Proline + NAD+ <=> (S)-1-Pyrroline-5-carboxylate + NADH + H+ (R01248, EC 1.5.1.2). Catalysed by pyrroline-5-carboxylate reductase: proC (NUH87_19085).
* L-Proline <=> (S)-1-Pyrroline-5-carboxylate. L-Proline + NADP+ <=> (S)-1-Pyrroline-5-carboxylate + NADPH + H+ (R01251, EC 1.5.1.2). Catalysed by pyrroline-5-carboxylate reductase: proC.
* L-Proline <=> (S)-1-Pyrroline-5-carboxylate. L-Proline + Quinone <=> (S)-1-Pyrroline-5-carboxylate + Hydroquinone (R01253, EC 1.5.5.2). Catalysed by RHH-type transcriptional regulator, proline utilization regulon repressor / proline dehydrogenase / delta 1-pyrroline-5-carboxylate dehydrogenase: putA (NUH87_14965).
* ATP + Glycerol <=> ADP + sn-Glycerol 3-phosphate (R00847, EC 2.7.1.30). Catalysed by glycerol kinase: glpK (NUH87_23135).
* Links D-Glyceraldehyde and D-Glycerate. D-Glyceraldehyde + NAD+ + H2O <=> D-Glycerate + NADH + H+ (R01752, EC 1.2.1.3). Catalysed by aldehyde dehydrogenase (NAD+): NUH87_02690.
* Phosphatidate <=> CDP-diacylglycerol. CDP-diacylglycerol + H2O <=> CMP + Phosphatidate (R01797, EC 3.6.1.26). Catalysed by CDP-diacylglycerol pyrophosphatase: NUH87_07435.
* CDP-diacylglycerol <=> Phosphatidylserine. CDP-diacylglycerol + L-Serine <=> CMP + Phosphatidylserine (R01800, EC 2.7.8.8). Catalysed by CDP-diacylglycerol---serine O-phosphatidyltransferase: pssA (NUH87_02145); CDP-diacylglycerol---serine O-phosphatidyltransferase: pssA (NUH87_13935).
* Phosphatidylserine <=> Phosphatidylethanolamine. Phosphatidylserine <=> Phosphatidylethanolamine + CO2 (R02055, EC 4.1.1.65). Catalysed by phosphatidylserine decarboxylase: asd (NUH87_14745).
* Phosphatidylcholine <=> 1,2-Diacyl-sn-glycerol. Phosphatidylcholine + H2O <=> 1,2-Diacyl-sn-glycerol + Choline phosphate (R01312, EC 3.1.4.3). Catalysed by phospholipase C: NUH87_04250.
* Phosphatidylethanolamine <=> 1,2-Diacyl-sn-glycerol. Phosphatidylethanolamine + H2O <=> 1,2-Diacyl-sn-glycerol + Ethanolamine phosphate (R02052, EC 3.1.4.3). Catalysed by phospholipase C: NUH87_04250.
* ADP <=> ATP. ATP + NDP <=> ADP + Nucleoside triphosphate (R00331, EC 2.7.4.6). Catalysed by nucleoside-diphosphate kinase: ndk (NUH87_22690).
* N-Acetyl-L-glutamate 5-semialdehyde <=> N-Acetyl-L-glutamate 5-phosphate. N-Acetyl-L-glutamate 5-semialdehyde + Orthophosphate + NADP+ <=> N-Acetyl-L-glutamate 5-phosphate + NADPH + H+ (R03443, EC 1.2.1.38). Catalysed by N-acetyl-gamma-glutamyl-phosphate reductase: argC (NUH87_20345).
* S-Adenosylmethioninamine + Putrescine <=> Spermidine. S-Adenosylmethioninamine + Putrescine <=> 5'-Methylthioadenosine + Spermidine (R01920, EC 2.5.1.16). Catalysed by spermidine synthase: speE (NUH87_09140).
* sn-Glycerol 3-phosphate <=> Glycerone phosphate. sn-Glycerol 3-phosphate + FAD <=> Glycerone phosphate + FADH2 (R00848, EC 1.1.5.3). Catalysed by glycerol-3-phosphate dehydrogenase: glpD (NUH87_23125).
* sn-Glycerol 3-phosphate <=> 1-Acyl-sn-glycerol 3-phosphate. sn-Glycerol 3-phosphate + Acyl-CoA <=> 1-Acyl-sn-glycerol 3-phosphate + CoA (R00851, EC 2.3.1.15). Catalysed by glycerol-3-phosphate O-acyltransferase: plsB (NUH87_11670).
* sn-Glycerol 3-phosphate <=> 1-Acyl-sn-glycerol 3-phosphate. Acyl phosphate + sn-Glycerol 3-phosphate <=> 1-Acyl-sn-glycerol 3-phosphate + Orthophosphate (R12241, EC 2.3.1.275). Catalysed by acyl phosphate:glycerol-3-phosphate acyltransferase: plsY (NUH87_20130).
* D-Ribulose 5-phosphate <=> D-Xylulose 5-phosphate (R01529, EC 5.1.3.1). Catalysed by ribulose-phosphate 3-epimerase: rpe (NUH87_20260).
* 2-Polyprenyl-6-methoxyphenol <=> 2-Polyprenyl-6-methoxy-1,4-benzoquinone. 2-Polyprenyl-6-methoxyphenol + Oxygen <=> 2-Polyprenyl-6-methoxy-1,4-benzoquinone + H2O (R08773, EC 1.14.13.-). Catalysed by 2-octaprenyl-6-methoxyphenol hydroxylase: ubiH.
* 2-Polyprenyl-6-methoxy-1,4-benzoquinone <=> 2-Polyprenyl-3-methyl-6-methoxy-1,4-benzoquinone. 2-Polyprenyl-6-methoxy-1,4-benzoquinone + S-Adenosyl-L-methionine <=> 2-Polyprenyl-3-methyl-6-methoxy-1,4-benzoquinone + S-Adenosyl-L-homocysteine (R08774). Catalysed by demethylmenaquinone methyltransferase / 2-methoxy-6-polyprenyl-1,4-benzoquinol methylase: ubiE.
* D-Fructose 1,6-bisphosphate <=> Glycerone phosphate + D-Glyceraldehyde 3-phosphate (R01068, EC 4.1.2.13). Catalysed by fructose-bisphosphate aldolase, class II: fba (NUH87_19360).
* D-Glyceraldehyde 3-phosphate <=> Glycerone phosphate (R01015, EC 5.3.1.1). Catalysed by triosephosphate isomerase (TIM): tpiA (NUH87_14175).
* D-Glyceraldehyde 3-phosphate + D-Fructose 6-phosphate <=> D-Erythrose 4-phosphate + D-Xylulose 5-phosphate. D-Fructose 6-phosphate + D-Glyceraldehyde 3-phosphate <=> D-Erythrose 4-phosphate + D-Xylulose 5-phosphate (R01067, EC 2.2.1.1). Catalysed by transketolase: tkt (NUH87_19335).
* D-Glyceraldehyde 3-phosphate + Sedoheptulose 7-phosphate <=> D-Xylulose 5-phosphate + D-Ribose 5-phosphate. Sedoheptulose 7-phosphate + D-Glyceraldehyde 3-phosphate <=> D-Ribose 5-phosphate + D-Xylulose 5-phosphate (R01641, EC 2.2.1.1). Catalysed by transketolase: tkt.
* D-Ribose 5-phosphate <=> D-Ribulose 5-phosphate (R01056, EC 5.3.1.6). Catalysed by ribose 5-phosphate isomerase A: rpiA (NUH87_18760).
* D-Glyceraldehyde 3-phosphate + Sedoheptulose 7-phosphate <=> D-Erythrose 4-phosphate + D-Fructose 6-phosphate. Sedoheptulose 7-phosphate + D-Glyceraldehyde 3-phosphate <=> D-Erythrose 4-phosphate + D-Fructose 6-phosphate (R08575, EC 2.2.1.2). Catalysed by transaldolase: tal (NUH87_01885).
* 2-Oxoadipate <=> Glutaryl-CoA. 2-Oxoadipate + CoA + NAD+ <=> Glutaryl-CoA + CO2 + NADH + H+ (R01933, EC 1.2.1.-). Catalysed by dihydrolipoyl dehydrogenase: lpdA; 2-oxoglutarate dehydrogenase E2 component (dihydrolipoamide succinyltransferase): odhB.
* Indole <=> L-Tryptophan. L-Serine + Indole <=> L-Tryptophan + H2O (R00674, EC 4.2.1.20). Catalysed by tryptophan synthase alpha chain: trpA.
* S-Adenosyl-L-methionine <=> S-Adenosylmethioninamine. S-Adenosyl-L-methionine + H+ <=> S-Adenosylmethioninamine + CO2 (R00178, EC 4.1.1.50). Catalysed by S-adenosylmethionine decarboxylase: speD (NUH87_20310).
* L-Arginine <=> L-Citrulline. L-Arginine + H2O <=> L-Citrulline + Ammonia (R00552, EC 3.5.3.6). Catalysed by arginine deiminase: arcA (NUH87_23525).
* Agmatine <=> N-Carbamoylputrescine. Agmatine + H2O <=> N-Carbamoylputrescine + Ammonia (R01416, EC 3.5.3.12). Catalysed by agmatine deiminase: NUH87_03605.
* Isocitrate <=> Oxalosuccinate. Isocitrate + NADP+ <=> Oxalosuccinate + NADPH + H+ (R01899, EC 1.1.1.42). Catalysed by isocitrate dehydrogenase: icd (NUH87_27855).
* Oxalosuccinate <=> 2-Oxoglutarate. Oxalosuccinate <=> 2-Oxoglutarate + CO2 (R00268, EC 1.1.1.42). Catalysed by isocitrate dehydrogenase: icd.
* (S)-Malate <=> Oxaloacetate. (S)-Malate + Quinone <=> Oxaloacetate + Hydroquinone (R00361, EC 1.1.5.4). Catalysed by malate dehydrogenase (quinone): mqo (NUH87_02055), mqo (NUH87_21970).
* (S)-Malate <=> Fumarate. (S)-Malate <=> Fumarate + H2O (R01082, EC 4.2.1.2). Catalysed by fumarate hydratase, class II: NUH87_03900, NUH87_09080.
* D-Glucose 1-phosphate <=> alpha-D-Glucose 6-phosphate (R00959, EC 5.4.2.2). Catalysed by phosphoglucomutase: pgm (NUH87_03335).
* alpha-D-Glucose 6-phosphate <=> beta-D-Glucose 6-phosphate (R02739, EC 5.3.1.9). Catalysed by glucose-6-phosphate isomerase: pgi (NUH87_14095).
* beta-D-Glucose 6-phosphate <=> D-Glucono-1,5-lactone 6-phosphate. beta-D-Glucose 6-phosphate + NADP+ <=> D-Glucono-1,5-lactone 6-phosphate + NADPH + H+ (R02736, EC 1.1.1.363, 1.1.1.49). Catalysed by glucose-6-phosphate 1-dehydrogenase: zwf (NUH87_23660), zwf (NUH87_27605).
* D-Glucono-1,5-lactone 6-phosphate <=> 6-Phospho-D-gluconate. D-Glucono-1,5-lactone 6-phosphate + H2O <=> 6-Phospho-D-gluconate (R02035, EC 3.1.1.31). Catalysed by 6-phosphogluconolactonase: pgl (NUH87_23665); 6-phosphogluconolactonase: NUH87_05010.
* 6-Phospho-D-gluconate <=> D-Ribulose 5-phosphate. 6-Phospho-D-gluconate + NADP+ <=> D-Ribulose 5-phosphate + CO2 + NADPH + H+ (R01528, EC 1.1.1.44). Catalysed by 6-phosphogluconate dehydrogenase: gnd (NUH87_27600).
* 6-Phospho-D-gluconate <=> D-Ribulose 5-phosphate. 6-Phospho-D-gluconate + NAD+ <=> D-Ribulose 5-phosphate + CO2 + NADH + H+ (R10221, EC 1.1.1.343). Catalysed by 6-phosphogluconate dehydrogenase: gnd.
* beta-D-Glucose 6-phosphate <=> D-Glucono-1,5-lactone 6-phosphate. beta-D-Glucose 6-phosphate + NAD+ <=> D-Glucono-1,5-lactone 6-phosphate + NADH + H+ (R10907, EC 1.1.1.363). Catalysed by glucose-6-phosphate 1-dehydrogenase: zwf.
* alpha-D-Glucose 6-phosphate <=> beta-D-Fructose 6-phosphate (R02740, EC 5.3.1.9). Catalysed by glucose-6-phosphate isomerase: pgi.
* alpha-D-Glucose 6-phosphate <=> D-Fructose 6-phosphate (R13199, EC 5.3.1.9). Catalysed by glucose-6-phosphate isomerase: pgi.
* D-Glucose 1-phosphate <=> D-Glucose 6-phosphate (R08639, EC 5.4.2.2). Catalysed by phosphoglucomutase: pgm.
* D-Glucose 6-phosphate <=> D-Fructose 6-phosphate (R00771, EC 5.3.1.9). Catalysed by glucose-6-phosphate isomerase: pgi.
* 1D-myo-Inositol 3-phosphate <=> myo-Inositol. 1D-myo-Inositol 3-phosphate + H2O <=> myo-Inositol + Orthophosphate (R01187, EC 3.1.3.25). Catalysed by myo-inositol-1(or 4)-monophosphatase: suhB (NUH87_22635).
* Starch <=> D-Glucose 1-phosphate. Starch + Orthophosphate <=> Amylose + D-Glucose 1-phosphate (R02111, EC 2.4.1.1). Catalysed by 4-alpha-glucanotransferase: malQ (NUH87_30110).
* O-Succinyl-L-homoserine <=> Succinate + L-Cystathionine. O-Succinyl-L-homoserine + L-Cysteine <=> L-Cystathionine + Succinate (R03260, EC 2.5.1.48). Catalysed by cystathionine gamma-synthase: NUH87_29310.
* Succinate <=> Succinyl-CoA. ATP + Succinate + CoA <=> ADP + Orthophosphate + Succinyl-CoA (R00405, EC 6.2.1.5). Catalysed by succinyl-CoA synthetase alpha subunit: sucD (NUH87_24890); succinyl-CoA synthetase beta subunit: sucC (NUH87_24885).
* Succinate <=> Fumarate. Quinone + Succinate <=> Hydroquinone + Fumarate (R02164, EC 1.3.5.1). Catalysed by succinate dehydrogenase flavoprotein subunit: sdhA (NUH87_24860); succinate dehydrogenase iron-sulfur subunit: NUH87_24865; succinate dehydrogenase cytochrome b subunit: sdhC (NUH87_24850); succinate dehydrogenase membrane anchor subunit: sdhD (NUH87_24855).
* L-Threonine <=> 2-Oxobutanoate. L-Threonine <=> 2-Oxobutanoate + Ammonia (R00996, EC 4.3.1.19). Catalysed by threonine dehydratase: NUH87_03580.
* Fe-coproporphyrin III <=> Coproporphyrin III. Fe-coproporphyrin III + 2 H+ <=> Coproporphyrin III + Fe2+ (R11329, EC 4.99.1.9). Catalysed by protoporphyrin/coproporphyrin ferrochelatase: hemH.
* Aminofructose 6-phosphate <=> Iminoerythrose 4-phosphate. Aminofructose 6-phosphate + D-Ribose 5-phosphate <=> Iminoerythrose 4-phosphate + Sedoheptulose 7-phosphate (R06590, EC 2.2.1.1). Catalysed by transketolase: tkt.
* AMP <=> ADP. ATP + AMP <=> 2 ADP (R00127, EC 2.7.4.3). Catalysed by adenylate kinase: adk (NUH87_11730).
* IMP <=> 1-(5'-Phosphoribosyl)-5-formamido-4-imidazolecarboxamide. IMP + H2O <=> 1-(5'-Phosphoribosyl)-5-formamido-4-imidazolecarboxamide (R01127, EC 3.5.4.10). Catalysed by phosphoribosylaminoimidazolecarboxamide formyltransferase / IMP cyclohydrolase: purH (NUH87_13640).
* IMP <=> Xanthosine 5'-phosphate. IMP + NAD+ + H2O <=> Xanthosine 5'-phosphate + NADH + H+ (R01130, EC 1.1.1.205). Catalysed by IMP dehydrogenase: guaB (NUH87_22775).
* Xanthosine 5'-phosphate <=> Xanthosine. Xanthosine 5'-phosphate + H2O <=> Xanthosine + Orthophosphate (R02719, EC 3.1.3.5). Catalysed by 5'/3'-nucleotidase: surE (NUH87_11455).
* Sulfate <=> Adenylyl sulfate. ATP + Sulfate <=> Diphosphate + Adenylyl sulfate (R00529, EC 2.7.7.4). Catalysed by bifunctional enzyme CysN/CysC: cysN (NUH87_12650); sulfate adenylyltransferase subunit 2: cysD (NUH87_12655).
* N-Acetylornithine <=> L-Ornithine. N-Acetylornithine + H2O <=> Acetate + L-Ornithine (R00669, EC 3.5.1.16). Catalysed by acetylornithine deacetylase: argE (NUH87_18645).
* Ethanol <=> Acetaldehyde. Ethanol + NADP+ <=> Acetaldehyde + NADPH + H+ (R00746, EC 1.1.1.2). Catalysed by alcohol/geraniol dehydrogenase (NADP+): NUH87_00535.
* Ethanol <=> Acetaldehyde. Ethanol + NAD+ <=> Acetaldehyde + NADH + H+ (R00754, EC 1.1.1.1). Catalysed by S-(hydroxymethyl)glutathione dehydrogenase / alcohol dehydrogenase: NUH87_11475; alcohol dehydrogenase: yiaY (NUH87_10550).
* 5-Phosphoribosylamine <=> 5-Phospho-alpha-D-ribose 1-diphosphate. 5-Phosphoribosylamine + Diphosphate + L-Glutamate <=> L-Glutamine + 5-Phospho-alpha-D-ribose 1-diphosphate + H2O (R01072, EC 2.4.2.14). Catalysed by amidophosphoribosyltransferase: purF (NUH87_07665).
* L-Leucine <=> 4-Methyl-2-oxopentanoate. L-Leucine + 2-Oxoglutarate <=> 4-Methyl-2-oxopentanoate + L-Glutamate (R01090, EC 2.6.1.42). Catalysed by branched-chain amino acid aminotransferase: NUH87_05335.
* Butanoyl-CoA <=> Crotonoyl-CoA. Butanoyl-CoA + NAD+ <=> Crotonoyl-CoA + NADH + H+ (R01171, EC 1.3.1.44). Catalysed by enoyl-[acyl-carrier protein] reductase / trans-2-enoyl-CoA reductase (NAD+): fabV (NUH87_05710).
* Butanoyl-CoA <=> Crotonoyl-CoA. Butanoyl-CoA + FAD <=> FADH2 + Crotonoyl-CoA (R01175, EC 1.3.8.7). Catalysed by acyl-CoA dehydrogenase: NUH87_01900.
* alpha-D-Glucose <=> beta-D-Glucose (R01602, EC 5.1.3.3). Catalysed by aldose 1-epimerase: NUH87_13035.
* (S)-3-Hydroxybutanoyl-CoA <=> Acetoacetyl-CoA. (S)-3-Hydroxybutanoyl-CoA + NAD+ <=> Acetoacetyl-CoA + NADH + H+ (R01975, EC 1.1.1.35). Catalysed by 3-hydroxyacyl-CoA dehydrogenase / enoyl-CoA hydratase / 3-hydroxybutyryl-CoA epimerase / enoyl-CoA isomerase: fadB (NUH87_08555).
* N-Acetylornithine <=> N-Acetyl-L-glutamate 5-semialdehyde. N-Acetylornithine + 2-Oxoglutarate <=> N-Acetyl-L-glutamate 5-semialdehyde + L-Glutamate (R02283, EC 2.6.1.11). Catalysed by acetylornithine/N-succinyldiaminopimelate aminotransferase: NUH87_22435.
* (S)-3-Hydroxybutanoyl-CoA <=> Crotonoyl-CoA. (S)-3-Hydroxybutanoyl-CoA <=> Crotonoyl-CoA + H2O (R03026, EC 4.2.1.17). Catalysed by 3-hydroxyacyl-CoA dehydrogenase / enoyl-CoA hydratase / 3-hydroxybutyryl-CoA epimerase / enoyl-CoA isomerase: fadB.
* (S)-2-Methylbutanoyl-CoA <=> 2-Methylbut-2-enoyl-CoA. (S)-2-Methylbutanoyl-CoA + Acceptor <=> 2-Methylbut-2-enoyl-CoA + Reduced acceptor (R03172, EC 1.3.8.7). Catalysed by acyl-CoA dehydrogenase: NUH87_01900.
* Links (S)-2-Methylbutanoyl-CoA and CoA. (S)-2-Methylbutanoyl-CoA + Enzyme N6-(dihydrolipoyl)lysine <=> CoA + [Dihydrolipoyllysine-residue (2-methylpropanoyl)transferase] S-(2-methylbutanoyl)dihydrolipoyllysine (R03174, EC 2.3.1.168). Catalysed by 2-oxoisovalerate dehydrogenase E2 component (dihydrolipoyl transacylase): NUH87_28145.
* 5-Phosphoribosylamine <=> 5'-Phosphoribosylglycinamide. ATP + 5-Phosphoribosylamine + Glycine <=> ADP + Orthophosphate + 5'-Phosphoribosylglycinamide (R04144, EC 6.3.4.13). Catalysed by phosphoribosylamine---glycine ligase: purD (NUH87_13645).
* 5'-Phosphoribosylglycinamide <=> 5'-Phosphoribosyl-N-formylglycinamide. 10-Formyltetrahydrofolate + 5'-Phosphoribosylglycinamide <=> Tetrahydrofolate + 5'-Phosphoribosyl-N-formylglycinamide (R04325, EC 2.1.2.2). Catalysed by phosphoribosylglycinamide formyltransferase 1: purN (NUH87_24415).
* 5'-Phosphoribosyl-N-formylglycinamide <=> 2-(Formamido)-N1-(5'-phosphoribosyl)acetamidine. ATP + 5'-Phosphoribosyl-N-formylglycinamide + L-Glutamine + H2O <=> ADP + Orthophosphate + 2-(Formamido)-N1-(5'-phosphoribosyl)acetamidine + L-Glutamate (R04463, EC 6.3.5.3). Catalysed by phosphoribosylformylglycinamidine synthase: purL (NUH87_12055).
* 2-(Formamido)-N1-(5'-phosphoribosyl)acetamidine <=> Aminoimidazole ribotide. ATP + 2-(Formamido)-N1-(5'-phosphoribosyl)acetamidine <=> ADP + Orthophosphate + Aminoimidazole ribotide (R04208, EC 6.3.3.1). Catalysed by phosphoribosylformylglycinamidine cyclo-ligase: purM (NUH87_24420).
* 5-Carboxyamino-1-(5-phospho-D-ribosyl)imidazole <=> 1-(5-Phospho-D-ribosyl)-5-amino-4-imidazolecarboxylate (R07405, EC 5.4.99.18). Catalysed by 5-(carboxyamino)imidazole ribonucleotide mutase: purE (NUH87_17605).
* 1-(5-Phospho-D-ribosyl)-5-amino-4-imidazolecarboxylate <=> 1-(5'-Phosphoribosyl)-5-amino-4-(N-succinocarboxamide)-imidazole. ATP + 1-(5-Phospho-D-ribosyl)-5-amino-4-imidazolecarboxylate + L-Aspartate <=> ADP + Orthophosphate + 1-(5'-Phosphoribosyl)-5-amino-4-(N-succinocarboxamide)-imidazole (R04591, EC 6.3.2.6). Catalysed by phosphoribosylaminoimidazole-succinocarboxamide synthase: purC (NUH87_10180).
* 1-(5'-Phosphoribosyl)-5-amino-4-(N-succinocarboxamide)-imidazole <=> 1-(5'-Phosphoribosyl)-5-amino-4-imidazolecarboxamide. 1-(5'-Phosphoribosyl)-5-amino-4-(N-succinocarboxamide)-imidazole <=> Fumarate + 1-(5'-Phosphoribosyl)-5-amino-4-imidazolecarboxamide (R04559, EC 4.3.2.2). Catalysed by adenylosuccinate lyase: purB (NUH87_27830).
* 1-(5'-Phosphoribosyl)-5-amino-4-imidazolecarboxamide <=> 1-(5'-Phosphoribosyl)-5-formamido-4-imidazolecarboxamide. 10-Formyltetrahydrofolate + 1-(5'-Phosphoribosyl)-5-amino-4-imidazolecarboxamide <=> Tetrahydrofolate + 1-(5'-Phosphoribosyl)-5-formamido-4-imidazolecarboxamide (R04560, EC 2.1.2.3). Catalysed by phosphoribosylaminoimidazolecarboxamide formyltransferase / IMP cyclohydrolase: purH.
* (2S,3S)-3-Hydroxy-2-methylbutanoyl-CoA <=> 2-Methylacetoacetyl-CoA. (2S,3S)-3-Hydroxy-2-methylbutanoyl-CoA + NAD+ <=> 2-Methylacetoacetyl-CoA + NADH + H+ (R04203, EC 1.1.1.35). Catalysed by 3-hydroxyacyl-CoA dehydrogenase / enoyl-CoA hydratase / 3-hydroxybutyryl-CoA epimerase / enoyl-CoA isomerase: fadB.
* (2S,3S)-3-Hydroxy-2-methylbutanoyl-CoA <=> 2-Methylbut-2-enoyl-CoA. (2S,3S)-3-Hydroxy-2-methylbutanoyl-CoA <=> 2-Methylbut-2-enoyl-CoA + H2O (R04204, EC 4.2.1.17). Catalysed by 3-hydroxyacyl-CoA dehydrogenase / enoyl-CoA hydratase / 3-hydroxybutyryl-CoA epimerase / enoyl-CoA isomerase: fadB.
* 2-Octaprenyl-6-methoxy-1,4-benzoquinone <=> 2-Octaprenyl-3-methyl-6-methoxy-1,4-benzoquinone. 2-Octaprenyl-6-methoxy-1,4-benzoquinone + S-Adenosyl-L-methionine <=> 2-Octaprenyl-3-methyl-6-methoxy-1,4-benzoquinone + S-Adenosyl-L-homocysteine (R04990). Catalysed by demethylmenaquinone methyltransferase / 2-methoxy-6-polyprenyl-1,4-benzoquinol methylase: ubiE.
* 2-Octaprenyl-3-methyl-5-hydroxy-6-methoxy-1,4-benzoquinone <=> Ubiquinone-8. 2-Octaprenyl-3-methyl-5-hydroxy-6-methoxy-1,4-benzoquinone + S-Adenosyl-L-methionine <=> Ubiquinone-8 + S-Adenosyl-L-homocysteine (R05614, EC 2.1.1.64). Catalysed by 2-polyprenyl-6-hydroxyphenyl methylase / 3-demethylubiquinone-9 3-methyltransferase: ubiG.
* UDP-glucose <=> D-Glucose 1-phosphate. UTP + D-Glucose 1-phosphate <=> Diphosphate + UDP-glucose (R00289, EC 2.7.7.9). Catalysed by UTP--glucose-1-phosphate uridylyltransferase: galU (NUH87_04565).
* (S)-3-Methyl-2-oxopentanoic acid + Enzyme N6-(lipoyl)lysine <=> [Dihydrolipoyllysine-residue (2-methylpropanoyl)transferase] S-(2-methylbutanoyl)dihydrolipoyllysine + CO2 (R04225, EC 1.2.4.4). Catalysed by 2-oxoisovalerate dehydrogenase E1 component subunit alpha: NUH87_28155.
* Enzyme N6-(dihydrolipoyl)lysine + NAD+ <=> Enzyme N6-(lipoyl)lysine + NADH + H+ (R07618, EC 1.8.1.4). Catalysed by dihydrolipoyl dehydrogenase: lpdA.

## Other genes on the map
* glpE (NUH87_20165): thiosulfate sulfurtransferase [K02439; EC 2.8.1.1]
* plsX (NUH87_25500): phosphate acyltransferase [K03621; EC 2.3.1.274]
* aguB (NUH87_03610): N-carbamoylputrescine amidase [K12251; EC 3.5.1.53]
* aguB (NUH87_15905): N-carbamoylputrescine amidase [K12251; EC 3.5.1.53]

Name of this pathway: Biosynthesis of secondary metabolites - Pseudomonas batumici
KEGG pathway pbam01110

## Modules complete in this genome
* Valine/isoleucine biosynthesis, pyruvate => valine / 2-oxobutanoate => isoleucine (M00019)
* Shikimate pathway, phosphoenolpyruvate + erythrose-4P => chorismate (M00022)
* Tryptophan biosynthesis, chorismate => tryptophan (M00023)
* Phenylalanine biosynthesis, chorismate => phenylpyruvate => phenylalanine (M00024)
* Riboflavin biosynthesis, plants and bacteria, GTP => riboflavin/FMN/FAD (M00125)
* Histidine biosynthesis, PRPP => histidine (M00026)
* Ubiquinone biosynthesis, prokaryotes, chorismate (+ polyprenyl-PP) => ubiquinol (M00117)
* Pantothenate biosynthesis, valine/L-aspartate => pantothenate (M00119)
* Heme biosynthesis, plants and bacteria, glutamate => heme (M00121)
* C5 isoprenoid biosynthesis, non-mevalonate pathway (M00096)
* Leucine biosynthesis, 2-oxoisovalerate => 2-oxoisocaproate (M00432)
* Siroheme biosynthesis, glutamyl-tRNA => siroheme (M00846)
* dTDP-L-Rha biosynthesis, Glc-1P => dTDP-L-Rha (M00793)
